Group XV phospholipase A2 (gene PLA2G15, UniProt Q8NCC3, HMDBP00057); also called 1-O-acylceramide synthase, ACS, LCAT-like lysophospholipase, LLPL, LPLA2, Lysophospholipase 3, Lysosomal phospholipase A2 (part 7 of 9)

Organism: Homo sapiens

Associated metabolites
PC(22:1(13Z)/20:4(5Z,8Z,11Z,14Z)-OH(16R)); PC(22:1(13Z)/20:4(5Z,8Z,11Z,14Z)-OH(17)); PC(22:1(13Z)/20:4(5Z,8Z,11Z,14Z)-OH(18R)); PC(22:1(13Z)/20:4(5Z,8Z,11Z,14Z)-OH(19S)); PC(22:1(13Z)/20:4(5Z,8Z,11Z,14Z)-OH(20)); PC(22:1(13Z)/20:4(6E,8Z,11Z,13E)-2OH(5S,15S)); PC(22:1(13Z)/20:4(6E,8Z,11Z,14Z)+=O(5)); PC(22:1(13Z)/20:4(6E,8Z,11Z,14Z)-OH(5S)); PC(22:1(13Z)/20:4(6Z,8E,10E,14Z)-2OH(5S,12R)); PC(22:1(13Z)/20:4(7E,9E,11Z,13E)-3OH(5S,6R,15S)); PC(22:1(13Z)/20:4(8Z,11Z,14Z,17Z)-2OH(5S,6R)); PC(22:1(13Z)/20:5(5Z,8Z,10E,14Z,17Z)-OH(12)); PC(22:1(13Z)/20:5(5Z,8Z,11Z,14Z,16E)-OH(18)); PC(22:1(13Z)/20:5(5Z,8Z,11Z,14Z,16E)-OH(18R)); PC(22:1(13Z)/20:5(6E,8Z,11Z,14Z,17Z)-OH(5)); PC(22:1(13Z)/20:5(7Z,9Z,11E,13E,17Z)-3OH(5,6,15)); PC(22:1(13Z)/22:5(4Z,7Z,10Z,13Z,19Z)-O(16,17)); PC(22:1(13Z)/22:6(4Z,7Z,10Z,12E,16Z,19Z)-OH(14)); PC(22:1(13Z)/22:6(4Z,7Z,10Z,13E,15E,19Z)-OH(17)); PC(22:1(13Z)/22:6(4Z,7Z,11E,13Z,15E,19Z)-2OH(10S,17)); PC(22:1(13Z)/22:6(4Z,8Z,10Z,13Z,16Z,19Z)-OH(7)); PC(22:1(13Z)/22:6(5Z,7Z,10Z,13Z,16Z,19Z)-OH(4)); PC(22:1(13Z)/22:6(5Z,8E,10Z,13Z,15E,19Z)-2OH(7S, 17S)); PC(22:1(13Z)/5-iso PGF2VI); PC(22:1(13Z)/6 keto-PGF1alpha); PC(22:1(13Z)/LTE4); PC(22:1(13Z)/PGD1); PC(22:1(13Z)/PGD2); PC(22:1(13Z)/PGE1); PC(22:1(13Z)/PGE2); PC(22:1(13Z)/PGF1alpha); PC(22:1(13Z)/PGF2alpha); PC(22:1(13Z)/PGJ2); PC(22:1(13Z)/TXB2); PC(22:2(13Z,16Z)/18:1(12Z)-2OH(9,10)); PC(22:2(13Z,16Z)/18:1(12Z)-O(9S,10R)); PC(22:2(13Z,16Z)/18:1(9Z)-O(12,13)); PC(22:2(13Z,16Z)/18:2(10E,12Z)+=O(9)); PC(22:2(13Z,16Z)/18:2(9Z,11E)+=O(13)); PC(22:2(13Z,16Z)/18:3(10,12,15)-OH(9)); PC(22:2(13Z,16Z)/18:3(9,11,15)-OH(13)); PC(22:2(13Z,16Z)/20:3(5Z,11Z,14Z)-O(8,9)); PC(22:2(13Z,16Z)/20:3(5Z,8Z,11Z)-O(14R,15S)); PC(22:2(13Z,16Z)/20:3(5Z,8Z,14Z)-O(11S,12R)); PC(22:2(13Z,16Z)/20:3(6,8,11)-OH(5)); PC(22:2(13Z,16Z)/20:3(8Z,11Z,14Z)-2OH(5,6)); PC(22:2(13Z,16Z)/20:3(8Z,11Z,14Z)-O(5,6)); PC(22:2(13Z,16Z)/20:4(5E,8Z,12Z,14Z)-OH(11R)); PC(22:2(13Z,16Z)/20:4(5Z,7E,11Z,14Z)-OH(9)); PC(22:2(13Z,16Z)/20:4(5Z,8Z,10E,14Z)-OH(12S)); PC(22:2(13Z,16Z)/20:4(5Z,8Z,11Z,13E)+=O(15)); PC(22:2(13Z,16Z)/20:4(5Z,8Z,11Z,13E)-OH(15S)); PC(22:2(13Z,16Z)/20:4(5Z,8Z,11Z,14Z)-OH(16R)); PC(22:2(13Z,16Z)/20:4(5Z,8Z,11Z,14Z)-OH(17)); PC(22:2(13Z,16Z)/20:4(5Z,8Z,11Z,14Z)-OH(18R)); PC(22:2(13Z,16Z)/20:4(5Z,8Z,11Z,14Z)-OH(19S)); PC(22:2(13Z,16Z)/20:4(5Z,8Z,11Z,14Z)-OH(20)); PC(22:2(13Z,16Z)/20:4(6E,8Z,11Z,13E)-2OH(5S,15S)); PC(22:2(13Z,16Z)/20:4(6E,8Z,11Z,14Z)+=O(5)); PC(22:2(13Z,16Z)/20:4(6E,8Z,11Z,14Z)-OH(5S)); PC(22:2(13Z,16Z)/20:4(6Z,8E,10E,14Z)-2OH(5S,12R)); PC(22:2(13Z,16Z)/20:4(7E,9E,11Z,13E)-3OH(5S,6R,15S)); PC(22:2(13Z,16Z)/20:4(8Z,11Z,14Z,17Z)-2OH(5S,6R)); PC(22:2(13Z,16Z)/20:5(5Z,8Z,10E,14Z,17Z)-OH(12)); PC(22:2(13Z,16Z)/20:5(5Z,8Z,11Z,14Z,16E)-OH(18)); PC(22:2(13Z,16Z)/20:5(5Z,8Z,11Z,14Z,16E)-OH(18R)); PC(22:2(13Z,16Z)/20:5(6E,8Z,11Z,14Z,17Z)-OH(5)); PC(22:2(13Z,16Z)/20:5(7Z,9Z,11E,13E,17Z)-3OH(5,6,15)); PC(22:2(13Z,16Z)/22:5(4Z,7Z,10Z,13Z,19Z)-O(16,17)); PC(22:2(13Z,16Z)/22:6(4Z,7Z,10Z,12E,16Z,19Z)-OH(14)); PC(22:2(13Z,16Z)/22:6(4Z,7Z,10Z,13E,15E,19Z)-OH(17)); PC(22:2(13Z,16Z)/22:6(4Z,7Z,11E,13Z,15E,19Z)-2OH(10S,17)); PC(22:2(13Z,16Z)/22:6(4Z,8Z,10Z,13Z,16Z,19Z)-OH(7)); PC(22:2(13Z,16Z)/22:6(5Z,7Z,10Z,13Z,16Z,19Z)-OH(4)); PC(22:2(13Z,16Z)/22:6(5Z,8E,10Z,13Z,15E,19Z)-2OH(7S, 17S)); PC(22:2(13Z,16Z)/5-iso PGF2VI); PC(22:2(13Z,16Z)/6 keto-PGF1alpha); PC(22:2(13Z,16Z)/LTE4); PC(22:2(13Z,16Z)/PGD1); PC(22:2(13Z,16Z)/PGD2); PC(22:2(13Z,16Z)/PGE1); PC(22:2(13Z,16Z)/PGE2); PC(22:2(13Z,16Z)/PGF1alpha); PC(22:2(13Z,16Z)/PGF2alpha); PC(22:2(13Z,16Z)/PGJ2); PC(22:2(13Z,16Z)/TXB2); PC(22:3(10Z,13Z,16Z)/18:1(12Z)-2OH(9,10)); PC(22:3(10Z,13Z,16Z)/18:1(12Z)-O(9S,10R)); PC(22:3(10Z,13Z,16Z)/18:1(9Z)-O(12,13)); PC(22:3(10Z,13Z,16Z)/18:2(10E,12Z)+=O(9)); PC(22:3(10Z,13Z,16Z)/18:2(9Z,11E)+=O(13)); PC(22:3(10Z,13Z,16Z)/18:3(10,12,15)-OH(9)); PC(22:3(10Z,13Z,16Z)/18:3(9,11,15)-OH(13)); PC(22:3(10Z,13Z,16Z)/20:3(5Z,11Z,14Z)-O(8,9)); PC(22:3(10Z,13Z,16Z)/20:3(5Z,8Z,11Z)-O(14R,15S)); PC(22:3(10Z,13Z,16Z)/20:3(5Z,8Z,14Z)-O(11S,12R)); PC(22:3(10Z,13Z,16Z)/20:3(6,8,11)-OH(5)); PC(22:3(10Z,13Z,16Z)/20:3(8Z,11Z,14Z)-2OH(5,6)); PC(22:3(10Z,13Z,16Z)/20:3(8Z,11Z,14Z)-O(5,6)); PC(22:3(10Z,13Z,16Z)/20:4(5E,8Z,12Z,14Z)-OH(11R)); PC(22:3(10Z,13Z,16Z)/20:4(5Z,7E,11Z,14Z)-OH(9)); PC(22:3(10Z,13Z,16Z)/20:4(5Z,8Z,10E,14Z)-OH(12S)); PC(22:3(10Z,13Z,16Z)/20:4(5Z,8Z,11Z,13E)+=O(15)); PC(22:3(10Z,13Z,16Z)/20:4(5Z,8Z,11Z,13E)-OH(15S)); PC(22:3(10Z,13Z,16Z)/20:4(5Z,8Z,11Z,14Z)-OH(16R)); PC(22:3(10Z,13Z,16Z)/20:4(5Z,8Z,11Z,14Z)-OH(17)); PC(22:3(10Z,13Z,16Z)/20:4(5Z,8Z,11Z,14Z)-OH(18R)); PC(22:3(10Z,13Z,16Z)/20:4(5Z,8Z,11Z,14Z)-OH(19S)); PC(22:3(10Z,13Z,16Z)/20:4(5Z,8Z,11Z,14Z)-OH(20)); PC(22:3(10Z,13Z,16Z)/20:4(6E,8Z,11Z,13E)-2OH(5S,15S)); PC(22:3(10Z,13Z,16Z)/20:4(6E,8Z,11Z,14Z)+=O(5)); PC(22:3(10Z,13Z,16Z)/20:4(6E,8Z,11Z,14Z)-OH(5S)); PC(22:3(10Z,13Z,16Z)/20:4(6Z,8E,10E,14Z)-2OH(5S,12R)); PC(22:3(10Z,13Z,16Z)/20:4(7E,9E,11Z,13E)-3OH(5S,6R,15S)); PC(22:3(10Z,13Z,16Z)/20:4(8Z,11Z,14Z,17Z)-2OH(5S,6R)); PC(22:3(10Z,13Z,16Z)/20:5(5Z,8Z,10E,14Z,17Z)-OH(12)); PC(22:3(10Z,13Z,16Z)/20:5(5Z,8Z,11Z,14Z,16E)-OH(18)); PC(22:3(10Z,13Z,16Z)/20:5(5Z,8Z,11Z,14Z,16E)-OH(18R)); PC(22:3(10Z,13Z,16Z)/20:5(6E,8Z,11Z,14Z,17Z)-OH(5)); PC(22:3(10Z,13Z,16Z)/20:5(7Z,9Z,11E,13E,17Z)-3OH(5,6,15)); PC(22:3(10Z,13Z,16Z)/22:5(4Z,7Z,10Z,13Z,19Z)-O(16,17)); PC(22:3(10Z,13Z,16Z)/22:6(4Z,7Z,10Z,12E,16Z,19Z)-OH(14)); PC(22:3(10Z,13Z,16Z)/22:6(4Z,7Z,10Z,13E,15E,19Z)-OH(17)); PC(22:3(10Z,13Z,16Z)/22:6(4Z,7Z,11E,13Z,15E,19Z)-2OH(10S,17)); PC(22:3(10Z,13Z,16Z)/22:6(4Z,8Z,10Z,13Z,16Z,19Z)-OH(7)); PC(22:3(10Z,13Z,16Z)/22:6(5Z,7Z,10Z,13Z,16Z,19Z)-OH(4)); PC(22:3(10Z,13Z,16Z)/22:6(5Z,8E,10Z,13Z,15E,19Z)-2OH(7S, 17S)); PC(22:3(10Z,13Z,16Z)/5-iso PGF2VI); PC(22:3(10Z,13Z,16Z)/6 keto-PGF1alpha); PC(22:3(10Z,13Z,16Z)/LTE4); PC(22:3(10Z,13Z,16Z)/PGD1); PC(22:3(10Z,13Z,16Z)/PGD2); PC(22:3(10Z,13Z,16Z)/PGE1); PC(22:3(10Z,13Z,16Z)/PGE2); PC(22:3(10Z,13Z,16Z)/PGF1alpha); PC(22:3(10Z,13Z,16Z)/PGF2alpha); PC(22:3(10Z,13Z,16Z)/PGJ2); PC(22:3(10Z,13Z,16Z)/TXB2); PC(22:4(7Z,10Z,13Z,16Z)/18:1(12Z)-2OH(9,10)); PC(22:4(7Z,10Z,13Z,16Z)/18:1(12Z)-O(9S,10R)); PC(22:4(7Z,10Z,13Z,16Z)/18:1(9Z)-O(12,13)); PC(22:4(7Z,10Z,13Z,16Z)/18:2(10E,12Z)+=O(9)); PC(22:4(7Z,10Z,13Z,16Z)/18:2(9Z,11E)+=O(13)); PC(22:4(7Z,10Z,13Z,16Z)/18:3(10,12,15)-OH(9)); PC(22:4(7Z,10Z,13Z,16Z)/18:3(9,11,15)-OH(13)); PC(22:4(7Z,10Z,13Z,16Z)/20:3(5Z,11Z,14Z)-O(8,9)); PC(22:4(7Z,10Z,13Z,16Z)/20:3(5Z,8Z,11Z)-O(14R,15S)); PC(22:4(7Z,10Z,13Z,16Z)/20:3(5Z,8Z,14Z)-O(11S,12R)); PC(22:4(7Z,10Z,13Z,16Z)/20:3(6,8,11)-OH(5)); PC(22:4(7Z,10Z,13Z,16Z)/20:3(8Z,11Z,14Z)-2OH(5,6)); PC(22:4(7Z,10Z,13Z,16Z)/20:3(8Z,11Z,14Z)-O(5,6)); PC(22:4(7Z,10Z,13Z,16Z)/20:4(5E,8Z,12Z,14Z)-OH(11R)); PC(22:4(7Z,10Z,13Z,16Z)/20:4(5Z,7E,11Z,14Z)-OH(9)); PC(22:4(7Z,10Z,13Z,16Z)/20:4(5Z,8Z,10E,14Z)-OH(12S)); PC(22:4(7Z,10Z,13Z,16Z)/20:4(5Z,8Z,11Z,13E)+=O(15)); PC(22:4(7Z,10Z,13Z,16Z)/20:4(5Z,8Z,11Z,13E)-OH(15S)); PC(22:4(7Z,10Z,13Z,16Z)/20:4(5Z,8Z,11Z,14Z)-OH(16R)); PC(22:4(7Z,10Z,13Z,16Z)/20:4(5Z,8Z,11Z,14Z)-OH(17)); PC(22:4(7Z,10Z,13Z,16Z)/20:4(5Z,8Z,11Z,14Z)-OH(18R)); PC(22:4(7Z,10Z,13Z,16Z)/20:4(5Z,8Z,11Z,14Z)-OH(19S)); PC(22:4(7Z,10Z,13Z,16Z)/20:4(5Z,8Z,11Z,14Z)-OH(20)); PC(22:4(7Z,10Z,13Z,16Z)/20:4(6E,8Z,11Z,13E)-2OH(5S,15S)); PC(22:4(7Z,10Z,13Z,16Z)/20:4(6E,8Z,11Z,14Z)+=O(5)); PC(22:4(7Z,10Z,13Z,16Z)/20:4(6E,8Z,11Z,14Z)-OH(5S)); PC(22:4(7Z,10Z,13Z,16Z)/20:4(6Z,8E,10E,14Z)-2OH(5S,12R)); PC(22:4(7Z,10Z,13Z,16Z)/20:4(7E,9E,11Z,13E)-3OH(5S,6R,15S)); PC(22:4(7Z,10Z,13Z,16Z)/20:4(8Z,11Z,14Z,17Z)-2OH(5S,6R)); PC(22:4(7Z,10Z,13Z,16Z)/20:5(5Z,8Z,10E,14Z,17Z)-OH(12)); PC(22:4(7Z,10Z,13Z,16Z)/20:5(5Z,8Z,11Z,14Z,16E)-OH(18)); PC(22:4(7Z,10Z,13Z,16Z)/20:5(5Z,8Z,11Z,14Z,16E)-OH(18R)); PC(22:4(7Z,10Z,13Z,16Z)/20:5(6E,8Z,11Z,14Z,17Z)-OH(5)); PC(22:4(7Z,10Z,13Z,16Z)/20:5(7Z,9Z,11E,13E,17Z)-3OH(5,6,15)); PC(22:4(7Z,10Z,13Z,16Z)/22:5(4Z,7Z,10Z,13Z,19Z)-O(16,17)); PC(22:4(7Z,10Z,13Z,16Z)/22:6(4Z,7Z,10Z,12E,16Z,19Z)-OH(14)); PC(22:4(7Z,10Z,13Z,16Z)/22:6(4Z,7Z,10Z,13E,15E,19Z)-OH(17)); PC(22:4(7Z,10Z,13Z,16Z)/22:6(4Z,7Z,11E,13Z,15E,19Z)-2OH(10S,17)); PC(22:4(7Z,10Z,13Z,16Z)/22:6(4Z,8Z,10Z,13Z,16Z,19Z)-OH(7)); PC(22:4(7Z,10Z,13Z,16Z)/22:6(5Z,7Z,10Z,13Z,16Z,19Z)-OH(4)); PC(22:4(7Z,10Z,13Z,16Z)/22:6(5Z,8E,10Z,13Z,15E,19Z)-2OH(7S, 17S)); PC(22:4(7Z,10Z,13Z,16Z)/5-iso PGF2VI); PC(22:4(7Z,10Z,13Z,16Z)/6 keto-PGF1alpha); PC(22:4(7Z,10Z,13Z,16Z)/LTE4); PC(22:4(7Z,10Z,13Z,16Z)/PGD1); PC(22:4(7Z,10Z,13Z,16Z)/PGD2); PC(22:4(7Z,10Z,13Z,16Z)/PGE1); PC(22:4(7Z,10Z,13Z,16Z)/PGE2); PC(22:4(7Z,10Z,13Z,16Z)/PGF1alpha); PC(22:4(7Z,10Z,13Z,16Z)/PGF2alpha); PC(22:4(7Z,10Z,13Z,16Z)/PGJ2); PC(22:4(7Z,10Z,13Z,16Z)/TXB2); PC(22:5(4Z,7Z,10Z,13Z,16Z)/18:1(12Z)-2OH(9,10)); PC(22:5(4Z,7Z,10Z,13Z,16Z)/18:1(12Z)-O(9S,10R)); PC(22:5(4Z,7Z,10Z,13Z,16Z)/18:1(9Z)-O(12,13)); PC(22:5(4Z,7Z,10Z,13Z,16Z)/18:2(10E,12Z)+=O(9)); PC(22:5(4Z,7Z,10Z,13Z,16Z)/18:2(9Z,11E)+=O(13)); PC(22:5(4Z,7Z,10Z,13Z,16Z)/18:3(10,12,15)-OH(9)); PC(22:5(4Z,7Z,10Z,13Z,16Z)/18:3(9,11,15)-OH(13)); PC(22:5(4Z,7Z,10Z,13Z,16Z)/20:3(5Z,11Z,14Z)-O(8,9)); PC(22:5(4Z,7Z,10Z,13Z,16Z)/20:3(5Z,8Z,11Z)-O(14R,15S)); PC(22:5(4Z,7Z,10Z,13Z,16Z)/20:3(5Z,8Z,14Z)-O(11S,12R)); PC(22:5(4Z,7Z,10Z,13Z,16Z)/20:3(6,8,11)-OH(5)); PC(22:5(4Z,7Z,10Z,13Z,16Z)/20:3(8Z,11Z,14Z)-2OH(5,6)); PC(22:5(4Z,7Z,10Z,13Z,16Z)/20:3(8Z,11Z,14Z)-O(5,6)); PC(22:5(4Z,7Z,10Z,13Z,16Z)/20:4(5E,8Z,12Z,14Z)-OH(11R)); PC(22:5(4Z,7Z,10Z,13Z,16Z)/20:4(5Z,7E,11Z,14Z)-OH(9)); PC(22:5(4Z,7Z,10Z,13Z,16Z)/20:4(5Z,8Z,10E,14Z)-OH(12S)); PC(22:5(4Z,7Z,10Z,13Z,16Z)/20:4(5Z,8Z,11Z,13E)+=O(15)); PC(22:5(4Z,7Z,10Z,13Z,16Z)/20:4(5Z,8Z,11Z,13E)-OH(15S)); PC(22:5(4Z,7Z,10Z,13Z,16Z)/20:4(5Z,8Z,11Z,14Z)-OH(16R)); PC(22:5(4Z,7Z,10Z,13Z,16Z)/20:4(5Z,8Z,11Z,14Z)-OH(17)); PC(22:5(4Z,7Z,10Z,13Z,16Z)/20:4(5Z,8Z,11Z,14Z)-OH(18R)); PC(22:5(4Z,7Z,10Z,13Z,16Z)/20:4(5Z,8Z,11Z,14Z)-OH(19S)); PC(22:5(4Z,7Z,10Z,13Z,16Z)/20:4(5Z,8Z,11Z,14Z)-OH(20)); PC(22:5(4Z,7Z,10Z,13Z,16Z)/20:4(6E,8Z,11Z,13E)-2OH(5S,15S)); PC(22:5(4Z,7Z,10Z,13Z,16Z)/20:4(6E,8Z,11Z,14Z)+=O(5)); PC(22:5(4Z,7Z,10Z,13Z,16Z)/20:4(6E,8Z,11Z,14Z)-OH(5S)); PC(22:5(4Z,7Z,10Z,13Z,16Z)/20:4(6Z,8E,10E,14Z)-2OH(5S,12R)); PC(22:5(4Z,7Z,10Z,13Z,16Z)/20:4(7E,9E,11Z,13E)-3OH(5S,6R,15S)); PC(22:5(4Z,7Z,10Z,13Z,16Z)/20:4(8Z,11Z,14Z,17Z)-2OH(5S,6R)); PC(22:5(4Z,7Z,10Z,13Z,16Z)/20:5(5Z,8Z,10E,14Z,17Z)-OH(12)); PC(22:5(4Z,7Z,10Z,13Z,16Z)/20:5(5Z,8Z,11Z,14Z,16E)-OH(18)); PC(22:5(4Z,7Z,10Z,13Z,16Z)/20:5(5Z,8Z,11Z,14Z,16E)-OH(18R)); PC(22:5(4Z,7Z,10Z,13Z,16Z)/20:5(6E,8Z,11Z,14Z,17Z)-OH(5)); PC(22:5(4Z,7Z,10Z,13Z,16Z)/20:5(7Z,9Z,11E,13E,17Z)-3OH(5,6,15)); PC(22:5(4Z,7Z,10Z,13Z,16Z)/22:5(4Z,7Z,10Z,13Z,19Z)-O(16,17)); PC(22:5(4Z,7Z,10Z,13Z,16Z)/22:6(4Z,7Z,10Z,12E,16Z,19Z)-OH(14)); PC(22:5(4Z,7Z,10Z,13Z,16Z)/22:6(4Z,7Z,10Z,13E,15E,19Z)-OH(17)); PC(22:5(4Z,7Z,10Z,13Z,16Z)/22:6(4Z,7Z,11E,13Z,15E,19Z)-2OH(10S,17)); PC(22:5(4Z,7Z,10Z,13Z,16Z)/22:6(4Z,8Z,10Z,13Z,16Z,19Z)-OH(7)); PC(22:5(4Z,7Z,10Z,13Z,16Z)/22:6(5Z,7Z,10Z,13Z,16Z,19Z)-OH(4)); PC(22:5(4Z,7Z,10Z,13Z,16Z)/22:6(5Z,8E,10Z,13Z,15E,19Z)-2OH(7S, 17S)); PC(22:5(4Z,7Z,10Z,13Z,16Z)/5-iso PGF2VI); PC(22:5(4Z,7Z,10Z,13Z,16Z)/6 keto-PGF1alpha); PC(22:5(4Z,7Z,10Z,13Z,16Z)/LTE4); PC(22:5(4Z,7Z,10Z,13Z,16Z)/PGD1); PC(22:5(4Z,7Z,10Z,13Z,16Z)/PGD2); PC(22:5(4Z,7Z,10Z,13Z,16Z)/PGE1); PC(22:5(4Z,7Z,10Z,13Z,16Z)/PGE2); PC(22:5(4Z,7Z,10Z,13Z,16Z)/PGF1alpha); PC(22:5(4Z,7Z,10Z,13Z,16Z)/PGF2alpha); PC(22:5(4Z,7Z,10Z,13Z,16Z)/PGJ2); PC(22:5(4Z,7Z,10Z,13Z,16Z)/TXB2); PC(22:5(4Z,7Z,10Z,13Z,19Z)-O(16,17)/14:0); PC(22:5(4Z,7Z,10Z,13Z,19Z)-O(16,17)/14:1(9Z)); PC(22:5(4Z,7Z,10Z,13Z,19Z)-O(16,17)/15:0); PC(22:5(4Z,7Z,10Z,13Z,19Z)-O(16,17)/16:0); PC(22:5(4Z,7Z,10Z,13Z,19Z)-O(16,17)/16:1(9Z)); PC(22:5(4Z,7Z,10Z,13Z,19Z)-O(16,17)/17:0); PC(22:5(4Z,7Z,10Z,13Z,19Z)-O(16,17)/18:0); PC(22:5(4Z,7Z,10Z,13Z,19Z)-O(16,17)/18:1(11Z)); PC(22:5(4Z,7Z,10Z,13Z,19Z)-O(16,17)/18:1(9Z)); PC(22:5(4Z,7Z,10Z,13Z,19Z)-O(16,17)/18:2(9Z,12Z)); PC(22:5(4Z,7Z,10Z,13Z,19Z)-O(16,17)/18:3(6Z,9Z,12Z)); PC(22:5(4Z,7Z,10Z,13Z,19Z)-O(16,17)/18:3(9Z,12Z,15Z)); PC(22:5(4Z,7Z,10Z,13Z,19Z)-O(16,17)/18:4(6Z,9Z,12Z,15Z)); PC(22:5(4Z,7Z,10Z,13Z,19Z)-O(16,17)/20:0); PC(22:5(4Z,7Z,10Z,13Z,19Z)-O(16,17)/20:1(11Z)); PC(22:5(4Z,7Z,10Z,13Z,19Z)-O(16,17)/20:2(11Z,14Z)); PC(22:5(4Z,7Z,10Z,13Z,19Z)-O(16,17)/20:3(5Z,8Z,11Z)); PC(22:5(4Z,7Z,10Z,13Z,19Z)-O(16,17)/20:3(8Z,11Z,14Z)); PC(22:5(4Z,7Z,10Z,13Z,19Z)-O(16,17)/20:4(5Z,8Z,11Z,14Z)); PC(22:5(4Z,7Z,10Z,13Z,19Z)-O(16,17)/20:4(8Z,11Z,14Z,17Z)); PC(22:5(4Z,7Z,10Z,13Z,19Z)-O(16,17)/20:5(5Z,8Z,11Z,14Z,17Z)); PC(22:5(4Z,7Z,10Z,13Z,19Z)-O(16,17)/22:0); PC(22:5(4Z,7Z,10Z,13Z,19Z)-O(16,17)/22:1(13Z)); PC(22:5(4Z,7Z,10Z,13Z,19Z)-O(16,17)/22:2(13Z,16Z)); PC(22:5(4Z,7Z,10Z,13Z,19Z)-O(16,17)/22:3(10Z,13Z,16Z)); PC(22:5(4Z,7Z,10Z,13Z,19Z)-O(16,17)/22:4(7Z,10Z,13Z,16Z)); PC(22:5(4Z,7Z,10Z,13Z,19Z)-O(16,17)/22:5(4Z,7Z,10Z,13Z,16Z)); PC(22:5(4Z,7Z,10Z,13Z,19Z)-O(16,17)/22:5(7Z,10Z,13Z,16Z,19Z)); PC(22:5(4Z,7Z,10Z,13Z,19Z)-O(16,17)/22:6(4Z,7Z,10Z,13Z,16Z,19Z)); PC(22:5(4Z,7Z,10Z,13Z,19Z)-O(16,17)/24:0); PC(22:5(4Z,7Z,10Z,13Z,19Z)-O(16,17)/24:1(15Z)); PC(22:5(4Z,7Z,10Z,13Z,19Z)-O(16,17)/2:0); PC(22:5(4Z,7Z,10Z,13Z,19Z)-O(16,17)/DiMe(11,3)); PC(22:5(4Z,7Z,10Z,13Z,19Z)-O(16,17)/DiMe(11,5)); PC(22:5(4Z,7Z,10Z,13Z,19Z)-O(16,17)/DiMe(13,5)); PC(22:5(4Z,7Z,10Z,13Z,19Z)-O(16,17)/DiMe(9,3)); PC(22:5(4Z,7Z,10Z,13Z,19Z)-O(16,17)/DiMe(9,5)); PC(22:5(4Z,7Z,10Z,13Z,19Z)-O(16,17)/P-16:0); PC(22:5(4Z,7Z,10Z,13Z,19Z)-O(16,17)/P-18:0); PC(22:5(4Z,7Z,10Z,13Z,19Z)-O(16,17)/P-18:1(11Z)); PC(22:5(4Z,7Z,10Z,13Z,19Z)-O(16,17)/P-18:1(9Z)); PC(22:5(7Z,10Z,13Z,16Z,19Z)/18:1(12Z)-2OH(9,10)); PC(22:5(7Z,10Z,13Z,16Z,19Z)/18:1(12Z)-O(9S,10R)); PC(22:5(7Z,10Z,13Z,16Z,19Z)/18:1(9Z)-O(12,13)); PC(22:5(7Z,10Z,13Z,16Z,19Z)/18:2(10E,12Z)+=O(9)); PC(22:5(7Z,10Z,13Z,16Z,19Z)/18:2(9Z,11E)+=O(13)); PC(22:5(7Z,10Z,13Z,16Z,19Z)/18:3(10,12,15)-OH(9)); PC(22:5(7Z,10Z,13Z,16Z,19Z)/18:3(9,11,15)-OH(13)); PC(22:5(7Z,10Z,13Z,16Z,19Z)/20:3(5Z,11Z,14Z)-O(8,9)); PC(22:5(7Z,10Z,13Z,16Z,19Z)/20:3(5Z,8Z,11Z)-O(14R,15S)); PC(22:5(7Z,10Z,13Z,16Z,19Z)/20:3(5Z,8Z,14Z)-O(11S,12R)); PC(22:5(7Z,10Z,13Z,16Z,19Z)/20:3(6,8,11)-OH(5)); PC(22:5(7Z,10Z,13Z,16Z,19Z)/20:3(8Z,11Z,14Z)-2OH(5,6)); PC(22:5(7Z,10Z,13Z,16Z,19Z)/20:3(8Z,11Z,14Z)-O(5,6)); PC(22:5(7Z,10Z,13Z,16Z,19Z)/20:4(5E,8Z,12Z,14Z)-OH(11R)); PC(22:5(7Z,10Z,13Z,16Z,19Z)/20:4(5Z,7E,11Z,14Z)-OH(9)); PC(22:5(7Z,10Z,13Z,16Z,19Z)/20:4(5Z,8Z,10E,14Z)-OH(12S)); PC(22:5(7Z,10Z,13Z,16Z,19Z)/20:4(5Z,8Z,11Z,13E)+=O(15)); PC(22:5(7Z,10Z,13Z,16Z,19Z)/20:4(5Z,8Z,11Z,13E)-OH(15S)); PC(22:5(7Z,10Z,13Z,16Z,19Z)/20:4(5Z,8Z,11Z,14Z)-OH(16R)); PC(22:5(7Z,10Z,13Z,16Z,19Z)/20:4(5Z,8Z,11Z,14Z)-OH(17)); PC(22:5(7Z,10Z,13Z,16Z,19Z)/20:4(5Z,8Z,11Z,14Z)-OH(18R)); PC(22:5(7Z,10Z,13Z,16Z,19Z)/20:4(5Z,8Z,11Z,14Z)-OH(19S)); PC(22:5(7Z,10Z,13Z,16Z,19Z)/20:4(5Z,8Z,11Z,14Z)-OH(20)); PC(22:5(7Z,10Z,13Z,16Z,19Z)/20:4(6E,8Z,11Z,13E)-2OH(5S,15S)); PC(22:5(7Z,10Z,13Z,16Z,19Z)/20:4(6E,8Z,11Z,14Z)+=O(5)); PC(22:5(7Z,10Z,13Z,16Z,19Z)/20:4(6E,8Z,11Z,14Z)-OH(5S)); PC(22:5(7Z,10Z,13Z,16Z,19Z)/20:4(6Z,8E,10E,14Z)-2OH(5S,12R)); PC(22:5(7Z,10Z,13Z,16Z,19Z)/20:4(7E,9E,11Z,13E)-3OH(5S,6R,15S)); PC(22:5(7Z,10Z,13Z,16Z,19Z)/20:4(8Z,11Z,14Z,17Z)-2OH(5S,6R)); PC(22:5(7Z,10Z,13Z,16Z,19Z)/20:5(5Z,8Z,10E,14Z,17Z)-OH(12)); PC(22:5(7Z,10Z,13Z,16Z,19Z)/20:5(5Z,8Z,11Z,14Z,16E)-OH(18)); PC(22:5(7Z,10Z,13Z,16Z,19Z)/20:5(5Z,8Z,11Z,14Z,16E)-OH(18R)); PC(22:5(7Z,10Z,13Z,16Z,19Z)/20:5(6E,8Z,11Z,14Z,17Z)-OH(5)); PC(22:5(7Z,10Z,13Z,16Z,19Z)/20:5(7Z,9Z,11E,13E,17Z)-3OH(5,6,15)); PC(22:5(7Z,10Z,13Z,16Z,19Z)/22:5(4Z,7Z,10Z,13Z,19Z)-O(16,17)); PC(22:5(7Z,10Z,13Z,16Z,19Z)/22:6(4Z,7Z,10Z,12E,16Z,19Z)-OH(14)); PC(22:5(7Z,10Z,13Z,16Z,19Z)/22:6(4Z,7Z,10Z,13E,15E,19Z)-OH(17)); PC(22:5(7Z,10Z,13Z,16Z,19Z)/22:6(4Z,7Z,11E,13Z,15E,19Z)-2OH(10S,17)); PC(22:5(7Z,10Z,13Z,16Z,19Z)/22:6(4Z,8Z,10Z,13Z,16Z,19Z)-OH(7)); PC(22:5(7Z,10Z,13Z,16Z,19Z)/22:6(5Z,7Z,10Z,13Z,16Z,19Z)-OH(4)); PC(22:5(7Z,10Z,13Z,16Z,19Z)/22:6(5Z,8E,10Z,13Z,15E,19Z)-2OH(7S, 17S)); PC(22:5(7Z,10Z,13Z,16Z,19Z)/5-iso PGF2VI); PC(22:5(7Z,10Z,13Z,16Z,19Z)/6 keto-PGF1alpha); PC(22:5(7Z,10Z,13Z,16Z,19Z)/LTE4); PC(22:5(7Z,10Z,13Z,16Z,19Z)/PGD1); PC(22:5(7Z,10Z,13Z,16Z,19Z)/PGD2); PC(22:5(7Z,10Z,13Z,16Z,19Z)/PGE1); PC(22:5(7Z,10Z,13Z,16Z,19Z)/PGE2); PC(22:5(7Z,10Z,13Z,16Z,19Z)/PGF1alpha); PC(22:5(7Z,10Z,13Z,16Z,19Z)/PGF2alpha); PC(22:5(7Z,10Z,13Z,16Z,19Z)/PGJ2); PC(22:5(7Z,10Z,13Z,16Z,19Z)/TXB2); PC(22:6(4Z,7Z,10Z,12E,16Z,19Z)-OH(14)/14:0); PC(22:6(4Z,7Z,10Z,12E,16Z,19Z)-OH(14)/14:1(9Z)); PC(22:6(4Z,7Z,10Z,12E,16Z,19Z)-OH(14)/15:0); PC(22:6(4Z,7Z,10Z,12E,16Z,19Z)-OH(14)/16:0); PC(22:6(4Z,7Z,10Z,12E,16Z,19Z)-OH(14)/16:1(9Z)); PC(22:6(4Z,7Z,10Z,12E,16Z,19Z)-OH(14)/17:0); PC(22:6(4Z,7Z,10Z,12E,16Z,19Z)-OH(14)/18:0); PC(22:6(4Z,7Z,10Z,12E,16Z,19Z)-OH(14)/18:1(11Z)); PC(22:6(4Z,7Z,10Z,12E,16Z,19Z)-OH(14)/18:1(9Z)); PC(22:6(4Z,7Z,10Z,12E,16Z,19Z)-OH(14)/18:2(9Z,12Z)); PC(22:6(4Z,7Z,10Z,12E,16Z,19Z)-OH(14)/18:3(6Z,9Z,12Z)); PC(22:6(4Z,7Z,10Z,12E,16Z,19Z)-OH(14)/18:3(9Z,12Z,15Z)); PC(22:6(4Z,7Z,10Z,12E,16Z,19Z)-OH(14)/18:4(6Z,9Z,12Z,15Z)); PC(22:6(4Z,7Z,10Z,12E,16Z,19Z)-OH(14)/20:0); PC(22:6(4Z,7Z,10Z,12E,16Z,19Z)-OH(14)/20:1(11Z)); PC(22:6(4Z,7Z,10Z,12E,16Z,19Z)-OH(14)/20:2(11Z,14Z)); PC(22:6(4Z,7Z,10Z,12E,16Z,19Z)-OH(14)/20:3(5Z,8Z,11Z)); PC(22:6(4Z,7Z,10Z,12E,16Z,19Z)-OH(14)/20:3(8Z,11Z,14Z)); PC(22:6(4Z,7Z,10Z,12E,16Z,19Z)-OH(14)/20:4(5Z,8Z,11Z,14Z)); PC(22:6(4Z,7Z,10Z,12E,16Z,19Z)-OH(14)/20:4(8Z,11Z,14Z,17Z)); PC(22:6(4Z,7Z,10Z,12E,16Z,19Z)-OH(14)/20:5(5Z,8Z,11Z,14Z,17Z)); PC(22:6(4Z,7Z,10Z,12E,16Z,19Z)-OH(14)/22:0); PC(22:6(4Z,7Z,10Z,12E,16Z,19Z)-OH(14)/22:1(13Z)); PC(22:6(4Z,7Z,10Z,12E,16Z,19Z)-OH(14)/22:2(13Z,16Z)); PC(22:6(4Z,7Z,10Z,12E,16Z,19Z)-OH(14)/22:3(10Z,13Z,16Z)); PC(22:6(4Z,7Z,10Z,12E,16Z,19Z)-OH(14)/22:4(7Z,10Z,13Z,16Z)); PC(22:6(4Z,7Z,10Z,12E,16Z,19Z)-OH(14)/22:5(4Z,7Z,10Z,13Z,16Z)); PC(22:6(4Z,7Z,10Z,12E,16Z,19Z)-OH(14)/22:5(7Z,10Z,13Z,16Z,19Z)); PC(22:6(4Z,7Z,10Z,12E,16Z,19Z)-OH(14)/22:6(4Z,7Z,10Z,13Z,16Z,19Z)); PC(22:6(4Z,7Z,10Z,12E,16Z,19Z)-OH(14)/24:0); PC(22:6(4Z,7Z,10Z,12E,16Z,19Z)-OH(14)/24:1(15Z)); PC(22:6(4Z,7Z,10Z,12E,16Z,19Z)-OH(14)/2:0); PC(22:6(4Z,7Z,10Z,12E,16Z,19Z)-OH(14)/DiMe(11,3)); PC(22:6(4Z,7Z,10Z,12E,16Z,19Z)-OH(14)/DiMe(13,5)); PC(22:6(4Z,7Z,10Z,12E,16Z,19Z)-OH(14)/DiMe(9,3)); PC(22:6(4Z,7Z,10Z,12E,16Z,19Z)-OH(14)/DiMe(9,5)); PC(22:6(4Z,7Z,10Z,12E,16Z,19Z)-OH(14)/P-16:0); PC(22:6(4Z,7Z,10Z,12E,16Z,19Z)-OH(14)/P-18:0); PC(22:6(4Z,7Z,10Z,12E,16Z,19Z)-OH(14)/P-18:1(11Z)); PC(22:6(4Z,7Z,10Z,12E,16Z,19Z)-OH(14)/P-18:1(9Z)); PC(22:6(4Z,7Z,10Z,13E,15E,19Z)-OH(17)/14:0); PC(22:6(4Z,7Z,10Z,13E,15E,19Z)-OH(17)/14:1(9Z)); PC(22:6(4Z,7Z,10Z,13E,15E,19Z)-OH(17)/15:0); PC(22:6(4Z,7Z,10Z,13E,15E,19Z)-OH(17)/16:0); PC(22:6(4Z,7Z,10Z,13E,15E,19Z)-OH(17)/16:1(9Z)); PC(22:6(4Z,7Z,10Z,13E,15E,19Z)-OH(17)/17:0); PC(22:6(4Z,7Z,10Z,13E,15E,19Z)-OH(17)/18:0); PC(22:6(4Z,7Z,10Z,13E,15E,19Z)-OH(17)/18:1(11Z)); PC(22:6(4Z,7Z,10Z,13E,15E,19Z)-OH(17)/18:1(9Z)); PC(22:6(4Z,7Z,10Z,13E,15E,19Z)-OH(17)/18:2(9Z,12Z)); PC(22:6(4Z,7Z,10Z,13E,15E,19Z)-OH(17)/18:3(6Z,9Z,12Z)); PC(22:6(4Z,7Z,10Z,13E,15E,19Z)-OH(17)/18:3(9Z,12Z,15Z)); PC(22:6(4Z,7Z,10Z,13E,15E,19Z)-OH(17)/18:4(6Z,9Z,12Z,15Z)); PC(22:6(4Z,7Z,10Z,13E,15E,19Z)-OH(17)/20:0); PC(22:6(4Z,7Z,10Z,13E,15E,19Z)-OH(17)/20:1(11Z)); PC(22:6(4Z,7Z,10Z,13E,15E,19Z)-OH(17)/20:2(11Z,14Z)); PC(22:6(4Z,7Z,10Z,13E,15E,19Z)-OH(17)/20:3(5Z,8Z,11Z)); PC(22:6(4Z,7Z,10Z,13E,15E,19Z)-OH(17)/20:3(8Z,11Z,14Z)); PC(22:6(4Z,7Z,10Z,13E,15E,19Z)-OH(17)/20:4(5Z,8Z,11Z,14Z)); PC(22:6(4Z,7Z,10Z,13E,15E,19Z)-OH(17)/20:4(8Z,11Z,14Z,17Z)); PC(22:6(4Z,7Z,10Z,13E,15E,19Z)-OH(17)/20:5(5Z,8Z,11Z,14Z,17Z)); PC(22:6(4Z,7Z,10Z,13E,15E,19Z)-OH(17)/22:0); PC(22:6(4Z,7Z,10Z,13E,15E,19Z)-OH(17)/22:1(13Z)); PC(22:6(4Z,7Z,10Z,13E,15E,19Z)-OH(17)/22:2(13Z,16Z)); PC(22:6(4Z,7Z,10Z,13E,15E,19Z)-OH(17)/22:3(10Z,13Z,16Z)); PC(22:6(4Z,7Z,10Z,13E,15E,19Z)-OH(17)/22:4(7Z,10Z,13Z,16Z)); PC(22:6(4Z,7Z,10Z,13E,15E,19Z)-OH(17)/22:5(4Z,7Z,10Z,13Z,16Z)); PC(22:6(4Z,7Z,10Z,13E,15E,19Z)-OH(17)/22:5(7Z,10Z,13Z,16Z,19Z)); PC(22:6(4Z,7Z,10Z,13E,15E,19Z)-OH(17)/22:6(4Z,7Z,10Z,13Z,16Z,19Z)); PC(22:6(4Z,7Z,10Z,13E,15E,19Z)-OH(17)/24:0); PC(22:6(4Z,7Z,10Z,13E,15E,19Z)-OH(17)/24:1(15Z)); PC(22:6(4Z,7Z,10Z,13E,15E,19Z)-OH(17)/2:0); PC(22:6(4Z,7Z,10Z,13E,15E,19Z)-OH(17)/DiMe(11,3)); PC(22:6(4Z,7Z,10Z,13E,15E,19Z)-OH(17)/DiMe(11,5)); PC(22:6(4Z,7Z,10Z,13E,15E,19Z)-OH(17)/DiMe(13,5)); PC(22:6(4Z,7Z,10Z,13E,15E,19Z)-OH(17)/DiMe(9,3)); PC(22:6(4Z,7Z,10Z,13E,15E,19Z)-OH(17)/DiMe(9,5)); PC(22:6(4Z,7Z,10Z,13E,15E,19Z)-OH(17)/P-16:0); PC(22:6(4Z,7Z,10Z,13E,15E,19Z)-OH(17)/P-18:0); PC(22:6(4Z,7Z,10Z,13E,15E,19Z)-OH(17)/P-18:1(11Z)); PC(22:6(4Z,7Z,10Z,13E,15E,19Z)-OH(17)/P-18:1(9Z)); PC(22:6(4Z,7Z,10Z,13Z,16Z,19Z)/18:1(12Z)-2OH(9,10)); PC(22:6(4Z,7Z,10Z,13Z,16Z,19Z)/18:1(12Z)-O(9S,10R)); PC(22:6(4Z,7Z,10Z,13Z,16Z,19Z)/18:1(9Z)-O(12,13)); PC(22:6(4Z,7Z,10Z,13Z,16Z,19Z)/18:2(10E,12Z)+=O(9)); PC(22:6(4Z,7Z,10Z,13Z,16Z,19Z)/18:2(9Z,11E)+=O(13)); PC(22:6(4Z,7Z,10Z,13Z,16Z,19Z)/18:3(10,12,15)-OH(9)); PC(22:6(4Z,7Z,10Z,13Z,16Z,19Z)/18:3(9,11,15)-OH(13)); PC(22:6(4Z,7Z,10Z,13Z,16Z,19Z)/20:3(5Z,11Z,14Z)-O(8,9)); PC(22:6(4Z,7Z,10Z,13Z,16Z,19Z)/20:3(5Z,8Z,11Z)-O(14R,15S)); PC(22:6(4Z,7Z,10Z,13Z,16Z,19Z)/20:3(5Z,8Z,14Z)-O(11S,12R)); PC(22:6(4Z,7Z,10Z,13Z,16Z,19Z)/20:3(6,8,11)-OH(5)); PC(22:6(4Z,7Z,10Z,13Z,16Z,19Z)/20:3(8Z,11Z,14Z)-2OH(5,6)); PC(22:6(4Z,7Z,10Z,13Z,16Z,19Z)/20:3(8Z,11Z,14Z)-O(5,6)); PC(22:6(4Z,7Z,10Z,13Z,16Z,19Z)/20:4(5E,8Z,12Z,14Z)-OH(11R)); PC(22:6(4Z,7Z,10Z,13Z,16Z,19Z)/20:4(5Z,7E,11Z,14Z)-OH(9)); PC(22:6(4Z,7Z,10Z,13Z,16Z,19Z)/20:4(5Z,8Z,10E,14Z)-OH(12S)); PC(22:6(4Z,7Z,10Z,13Z,16Z,19Z)/20:4(5Z,8Z,11Z,13E)+=O(15)); PC(22:6(4Z,7Z,10Z,13Z,16Z,19Z)/20:4(5Z,8Z,11Z,13E)-OH(15S)); PC(22:6(4Z,7Z,10Z,13Z,16Z,19Z)/20:4(5Z,8Z,11Z,14Z)-OH(16R)); PC(22:6(4Z,7Z,10Z,13Z,16Z,19Z)/20:4(5Z,8Z,11Z,14Z)-OH(17)); PC(22:6(4Z,7Z,10Z,13Z,16Z,19Z)/20:4(5Z,8Z,11Z,14Z)-OH(18R)); PC(22:6(4Z,7Z,10Z,13Z,16Z,19Z)/20:4(5Z,8Z,11Z,14Z)-OH(19S)); PC(22:6(4Z,7Z,10Z,13Z,16Z,19Z)/20:4(5Z,8Z,11Z,14Z)-OH(20)); PC(22:6(4Z,7Z,10Z,13Z,16Z,19Z)/20:4(6E,8Z,11Z,13E)-2OH(5S,15S))